EMBL GEMs Bacillus sinesaloumensis Marseille P3516: Alanine and Aspartate Metabolism
Organism: Bacillus sinesaloumensis Marseille P3516
9 reactions and 14 genes.
The model file names no subsystems; reactions are grouped by the subsystem or pathway that their identifiers have in BiGG, VMH, KEGG or MetaCyc, so a group may be only a fragment of its pathway.

reaction | equation | compartment | EC | gene rule | PMID
ALAR: Alanine racemase | L-Alanine ⇌ D-Alanine | cytosol | 5.1.1.1 | WP_077618194.1 or WP_077620342.1 | -
ALATA_L: L-alanine transaminase | 2-Oxoglutarate + L-Alanine ⇌ L-Glutamate + Pyruvate | cytosol | 2.6.1.2 | WP_077617566.1 or WP_077619202.1 | -
ASPTA: Aspartate transaminase | 2-Oxoglutarate + L-Aspartate ⇌ L-Glutamate + Oxaloacetate | cytosol | 2.6.1.1 | WP_077617566.1 or WP_077618295.1 or WP_077618566.1 or WP_077619184.1 | -
ASPTA6: E L-alanine-alpha-keto acid aminotransferase | L-Alanine + Oxaloacetate ⇌ L-Aspartate + Pyruvate | cytosol | 2.6.1.12 | WP_077617947.1 | -
ASNS1: Asparagine synthase (glutamine-hydrolysing) | L-Aspartate + ATP + L-Glutamine + H2O → AMP + L-Asparagine + L-Glutamate + H+ + Diphosphate | cytosol | 6.3.5.4 | WP_077620022.1 or WP_077620573.1 | -
ASNN: L-asparaginase | L-Asparagine + H2O → L-Aspartate + Ammonium | cytosol | 3.5.1.38 | WP_077618627.1 | -
ASNS2: Asparagine synthetase | L-Aspartate + ATP + Ammonium → AMP + L-Asparagine + H+ + Diphosphate | cytosol | 6.3.1.1 | WP_077620922.1 | -
ASPO1: L-aspartate oxidase | L-Aspartate + H2O + O2 → Hydrogen peroxide + Ammonium + Oxaloacetate | cytosol | 1.4.3.2 | WP_077617977.1 | -
ASPT: L-aspartase | L-Aspartate → Fumarate + Ammonium | cytosol | 4.3.1.1 | WP_077620446.1 | -